One subsystem of Lactobacillus rhamnosus strain P4 (Tjmoutinho/Lactobacillus), a genome-scale metabolic model of Lacticaseibacillus rhamnosus: 4 reactions and 2 genes.
The model file names no subsystems; reactions are grouped by the subsystem or pathway that their identifiers have in BiGG, VMH, KEGG or MetaCyc, so a group may be only a fragment of its pathway.

1. 5,6,7,8-tetrahydrobiopterin:NAD+ oxidoreductase, EC 1.5.1.34, 1.6.99.7
   NADH + H+ + Dihydrobiopterin ⇌ NAD + Tetrahydrobiopterin  (cytosol)
   Genes: 47715_._330_._peg_._963

2. 5,6,7,8-tetrahydrobiopterin:NADP+ oxidoreductase, EC 1.5.1.34
   NADPH + H+ + Dihydrobiopterin ⇌ NADP + Tetrahydrobiopterin  (cytosol)
   Genes: 47715_._330_._peg_._963

3. 7,8-dihydropteroate:L-glutamate ligase (ADP-forming), EC 6.3.2.12, 6.3.2.17
   ATP + L-Glutamate + Dihydropteroate → ADP + Phosphate + H+ + Dihydrofolate  (cytosol)
   Genes: 47715_._330_._peg_._1184 and 47715_._330_._peg_._1184

4. Tetrahydrofolate:L-glutamate gamma-ligase (ADP-forming), EC 6.3.2.17
   ATP + L-Glutamate + Tetrahydrofolate → ADP + Phosphate + H+ + THF-L-glutamate  (cytosol)
   Genes: 47715_._330_._peg_._1184 and 47715_._330_._peg_._1184

Genes: 47715_._330_._peg_._963, 47715_._330_._peg_._1184

Subsystem: Folate biosynthesis